Organism: Rattus norvegicus
Category: Metabolic

Description:
A triglyceride (TG, triacylglycerol, TAG, or triacylglyceride) is an ester derived from glycerol and three fatty acids. Triglycerides are the main constituents of body fat in humans and other animals, as well as vegetable fat. They are also present in the blood to enable the bidirectional transference of adipose fat and blood glucose from the liver, and are a major component of human skin oils (Wikipedia). De novo biosynthesis of triglycerides is also known as the phosphatidic acid pathway, and it is mainly associated with the liver and adipose tissue. All membrane-localized enzymes are coloured dark green in the image. First, dihydroxyacetone phosphate (or glycerone phosphate) from glycolysis is used by the cytosolic enzyme glycerol-3-phosphate dehydrogenase [NAD(+)] to synthesize sn-glycerol 3-phosphate. Second, the mitochondrial outer membrane enzyme glycerol-3-phosphate acyltransferase esterifies an acyl-group to the sn-1 position of sn-glycerol 3-phosphate to form 1-acyl-sn-glycerol 3-phosphate (lysophosphatidic acid or LPA). The next three steps are localized to the endoplasmic reticulum membrane. The enzyme 1-acyl-sn-glycerol-3-phosphate acyltransferase converts LPA into phosphatidic acid (1,2-diacyl-sn-glycerol 3-phosphate) by esterifying an acyl-group to the sn-2 position of the glycerol backbone. Next, magnesium-dependent phosphatidate phosphatase catalyzes the conversion of phosphatidic acid into diacylglycerol. Last, the enzyme diacylglycerol O-acyltransferase synthesizes triacylglycerol from diacylglycerol and a fatty acyl-CoA.

Proteins:
Glycerol-3-phosphate dehydrogenase [NAD(+)] (Gpd1l, D3ZAP9); Glycerol-3-phosphate acyltransferase 2, mitochondrial (Gpat2, D3ZI76); 1-acylglycerol-3-phosphate O-acyltransferase 1; Lipin 2; Diacylglycerol O-acyltransferase 1 (Dgat1, Q9ERM3)

Metabolites:
Coenzyme A; DG(18:3(6Z,9Z,12Z)/18:3(9Z,12Z,15Z)/0:0); Dihydroxyacetone phosphate; Glycerol 3-phosphate; Hydrogen Ion; LPA(18:3(6Z,9Z,12Z)/0:0); NAD; NADH; PA(18:3(6Z,9Z,12Z)/18:3(9Z,12Z,15Z)); Phosphate; TG(18:3(6Z,9Z,12Z)/18:3(9Z,12Z,15Z)/24:0); Tetracosanoyl-CoA; Water; alpha-Linolenoyl-CoA; gamma-Linolenoyl-CoA

Steps:
1. NADH + Dihydroxyacetone phosphate + Hydrogen Ion => NAD + Glycerol 3-phosphate; enzyme: Glycerol-3-phosphate dehydrogenase [NAD(+)], cytoplasmic (Gpd1l)
2. gamma-Linolenoyl-CoA + Glycerol 3-phosphate => Coenzyme A + LPA(18:3(6Z,9Z,12Z)/0:0); enzyme: Glycerol-3-phosphate acyltransferase 2, mitochondrial (Gpat2)
3. Transport: LPA(18:3(6Z,9Z,12Z)/0:0) [Mitochondrial Outer Membrane] => LPA(18:3(6Z,9Z,12Z)/0:0) [Endoplasmic Reticulum Membrane]
4. alpha-Linolenoyl-CoA + LPA(18:3(6Z,9Z,12Z)/0:0) => Coenzyme A + PA(18:3(6Z,9Z,12Z)/18:3(9Z,12Z,15Z)); enzyme: 1-acylglycerol-3-phosphate O-acyltransferase 1
5. Water + PA(18:3(6Z,9Z,12Z)/18:3(9Z,12Z,15Z)) => DG(18:3(6Z,9Z,12Z)/18:3(9Z,12Z,15Z)/0:0) + Phosphate; enzyme: Lipin 2
6. Tetracosanoyl-CoA + DG(18:3(6Z,9Z,12Z)/18:3(9Z,12Z,15Z)/0:0) => Coenzyme A + TG(18:3(6Z,9Z,12Z)/18:3(9Z,12Z,15Z)/24:0); enzyme: Diacylglycerol O-acyltransferase (Dgat1)

Linked pathways:
Glycolysis via Dihydroxyacetone phosphate

Pathway: De Novo Triacylglycerol Biosynthesis TG(18:3(6Z,9Z,12Z)/18:3(9Z,12Z,15Z)/24:0) (SMP0090921, PW091941)